# Cardiolipin Biosynthesis CL(a-13:0/i-15:0/i-21:0/i-24:0) (SMP0046508, PW047414)

Organism: Homo sapiens
Category: Disease

## Description
Cardiolipin (CL) is an important component of the inner mitochondrial membrane where it constitutes about 20% of the total lipid composition. It is essential for the optimal function of numerous enzymes that are involved in mitochondrial energy metabolism. (Wikipedia) Cardiolipin biosynthesis occurs mainly in the mitochondria, but there also exists an alternative synthesis route for CDP-diacylglycerol that takes place in the endoplasmic reticulum. This second route may supplement this pathway. All membrane-localized enzymes are coloured dark green in the image. First, dihydroxyacetone phosphate (or glycerone phosphate) from glycolysis is used by the cytosolic enzyme glycerol-3-phosphate dehydrogenase [NAD(+)] to synthesize sn-glycerol 3-phosphate. Second, the mitochondrial outer membrane enzyme glycerol-3-phosphate acyltransferase esterifies an acyl-group to the sn-1 position of sn-glycerol 3-phosphate to form 1-acyl-sn-glycerol 3-phosphate (lysophosphatidic acid or LPA). Third, the enzyme 1-acyl-sn-glycerol-3-phosphate acyltransferase converts LPA into phosphatidic acid (PA or 1,2-diacyl-sn-glycerol 3-phosphate) by esterifying an acyl-group to the sn-2 position of the glycerol backbone. PA is then transferred to the inner mitochondrial membrane to continue cardiolipin synthesis. Fourth, magnesium-dependent phosphatidate cytidylyltransferase catalyzes the conversion of PA into CDP-diacylglycerol. Fifth, CDP-diacylglycerol--glycerol-3-phosphate 3-phosphatidyltransferase synthesizes phosphatidylglycerophosphate (PGP). Sixth, phosphatidylglycerophosphatase and protein-tyrosine phosphatase dephosphorylates PGP to form phosphatidylglycerol (PG). Last, cardiolipin synthase catalyzes the synthesis of cardiolipin by transferring a phosphatidyl group from a second CDP-diacylglycerol to PG. It requires a divalent metal cation cofactor. Newly synthesized cardiolipins undergo remodeling, a process carried out by the enzyme tafazzin. A mutated tafazzin gene disrupts this post-synthetic remodeling and causes Barth syndrome (BTHS), an X-linked human disease (PMID: 16973164). BTHS patients seem to lack acyl specificity and consequently, many potential cardiolipin species can exist (PMID: 16226238).

## Reactions
1. NADH + Dihydroxyacetone phosphate + Hydrogen Ion => NAD + Glycerol 3-phosphate; enzyme: Glycerol-3-phosphate dehydrogenase [NAD(+)], cytoplasmic (GPD1)
2. Anteisotridecanoyl-CoA + Glycerol 3-phosphate => Coenzyme A + LPA(a-13:0/0:0); enzyme: Glycerol-3-phosphate acyltransferase 1, mitochondrial (GPAM)
3. Isopentadecanoyl-CoA + LPA(a-13:0/0:0) => Coenzyme A + PA(a-13:0/i-15:0); enzyme: 1-acyl-sn-glycerol-3-phosphate acyltransferase epsilon (AGPAT5)
4. Cytidine triphosphate + PA(a-13:0/i-15:0) => CDP-DG(a-13:0/i-15:0) + Pyrophosphate; enzyme: Phosphatidate cytidylyltransferase 2 (CDS2); EC 2.7.7.41
5. CDP-DG(a-13:0/i-15:0) + Glycerol 3-phosphate => Cytidine monophosphate + PGP(a-13:0/i-15:0); enzyme: CDP-diacylglycerol--glycerol-3-phosphate 3-phosphatidyltransferase, mitochondrial (PGS1); EC 2.7.8.5
6. Water + PGP(a-13:0/i-15:0) => PG(a-13:0/i-15:0) + Phosphate; enzyme: Phosphatidylglycerophosphatase and protein-tyrosine phosphatase 1 (PTPMT1)
7. CDP-DG(i-21:0/i-24:0) + PG(a-13:0/i-15:0) => Cytidine monophosphate + CL(a-13:0/i-15:0/i-21:0/i-24:0); enzyme: Cardiolipin synthase (CRLS1)

## Linked pathways
Glycolysis via Dihydroxyacetone phosphate

## Proteins
Phosphatidate cytidylyltransferase 2 (CDS2, O95674); Cardiolipin synthase (CRLS1, Q9UJA2); CDP-diacylglycerol--glycerol-3-phosphate 3-phosphatidyltransferase, mitochondrial (PGS1, Q32NB8); Glycerol-3-phosphate acyltransferase 1, mitochondrial (GPAM, Q9HCL2); Glycerol-3-phosphate dehydrogenase [NAD(+)], cytoplasmic (GPD1, P21695); Phosphatidylglycerophosphatase and protein-tyrosine phosphatase 1 (PTPMT1, Q8WUK0); 1-acyl-sn-glycerol-3-phosphate acyltransferase epsilon (AGPAT5, Q9NUQ2)

## Metabolites
Anteisotridecanoyl-CoA; CDP-DG(a-13:0/i-15:0); CDP-DG(i-21:0/i-24:0); CL(a-13:0/i-15:0/i-21:0/i-24:0); Coenzyme A; Cytidine monophosphate; Cytidine triphosphate; Dihydroxyacetone phosphate; Glycerol 3-phosphate; Hydrogen Ion; Isopentadecanoyl-CoA; LPA(a-13:0/0:0); NAD; NADH; PA(a-13:0/i-15:0); PG(a-13:0/i-15:0); PGP(a-13:0/i-15:0); Phosphate; Pyrophosphate; Water

## References
PMID 16678169, PMID 21173190, PMID 22409430, PMID 18238778, PMID 16460752, PMID 24549054, PMID 7772607, PMID 14702039, PMID 17974005